Cardiolipin Biosynthesis CL(13:0/a-17:0/i-19:0/20:0) (PW273079)

Organism: Mus musculus
Category: Metabolic
Propagated by homology from PW198586

Description:
Cardiolipin (CL) is an important component of the inner mitochondrial membrane where it constitutes about 20% of the total lipid composition. It is essential for the optimal function of numerous enzymes that are involved in mitochondrial energy metabolism (Wikipedia). Cardiolipin biosynthesis occurs mainly in the mitochondria, but there also exists an alternative synthesis route for CDP-diacylglycerol that takes place in the endoplasmic reticulum. This second route may supplement this pathway. All membrane-localized enzymes are coloured dark green in the image. First, dihydroxyacetone phosphate (or glycerone phosphate) from glycolysis is used by the cytosolic enzyme glycerol-3-phosphate dehydrogenase [NAD(+)] to synthesize sn-glycerol 3-phosphate. Second, the mitochondrial outer membrane enzyme glycerol-3-phosphate acyltransferase esterifies an acyl-group to the sn-1 position of sn-glycerol 3-phosphate to form 1-acyl-sn-glycerol 3-phosphate (lysophosphatidic acid or LPA). Third, the enzyme 1-acyl-sn-glycerol-3-phosphate acyltransferase converts LPA into phosphatidic acid (PA or 1,2-diacyl-sn-glycerol 3-phosphate) by esterifying an acyl-group to the sn-2 position of the glycerol backbone. PA is then transferred to the inner mitochondrial membrane to continue cardiolipin synthesis. Fourth, magnesium-dependent phosphatidate cytidylyltransferase catalyzes the conversion of PA into CDP-diacylglycerol. Fifth, CDP-diacylglycerol--glycerol-3-phosphate 3-phosphatidyltransferase synthesizes phosphatidylglycerophosphate (PGP). Sixth, phosphatidylglycerophosphatase and protein-tyrosine phosphatase dephosphorylates PGP to form phosphatidylglycerol (PG). Last, cardiolipin synthase catalyzes the synthesis of cardiolipin by transferring a phosphatidyl group from a second CDP-diacylglycerol to PG. It requires a divalent metal cation cofactor.